One subsystem of nies144 (asaldivar93/haematococcus_lacustris), a genome-scale metabolic model of an organism or community that the file does not name: 3 reactions.

1. ADP:ATP adenylyltransferase, EC 2.7.7.53
   ADP + ATP + H+ => Phosphate + ap4a  (cytoplasm)

2. APS:ATP adenylyltransferase, EC 2.7.7.53
   Adenosine 5'-phosphosulfate + ATP => Sulfate + ap4a  (cytoplasm)

3. bis(5-adenosyl)-triphosphatase
   H2O + apppa => ADP + AMP + 2 H+  (cytoplasm)

Subsystem: G_Purine Metabolism